Cardiolipin Biosynthesis CL(22:5(4Z,7Z,10Z,13Z,16Z)/18:4(6Z,9Z,12Z,15Z)/22:5(4Z,7Z,10Z,13Z,16Z)/18:1(9Z)) (SMP0327308)

Organism: Mus musculus
Category: Metabolite Pathway / Metabolic

Summary:
Cardiolipin (CL) is an important component of the inner mitochondrial membrane where it constitutes about 20% of the total lipid composition. It is essential for the optimal function of numerous enzymes that are involved in mitochondrial energy metabolism (Wikipedia). Cardiolipin biosynthesis occurs mainly in the mitochondria, but there also exists an alternative synthesis route for CDP-diacylglycerol that takes place in the endoplasmic reticulum. This second route may supplement this pathway. All membrane-localized enzymes are coloured dark green in the image. First, dihydroxyacetone phosphate (or glycerone phosphate) from glycolysis is used by the cytosolic enzyme glycerol-3-phosphate dehydrogenase [NAD(+)] to synthesize sn-glycerol 3-phosphate. Second, the mitochondrial outer membrane enzyme glycerol-3-phosphate acyltransferase esterifies an acyl-group to the sn-1 position of sn-glycerol 3-phosphate to form 1-acyl-sn-glycerol 3-phosphate (lysophosphatidic acid or LPA). Third, the enzyme 1-acyl-sn-glycerol-3-phosphate acyltransferase converts LPA into phosphatidic acid (PA or 1,2-diacyl-sn-glycerol 3-phosphate) by esterifying an acyl-group to the sn-2 position of the glycerol backbone. PA is then transferred to the inner mitochondrial membrane to continue cardiolipin synthesis. Fourth, magnesium-dependent phosphatidate cytidylyltransferase catalyzes the conversion of PA into CDP-diacylglycerol. Fifth, CDP-diacylglycerol--glycerol-3-phosphate 3-phosphatidyltransferase synthesizes phosphatidylglycerophosphate (PGP). Sixth, phosphatidylglycerophosphatase and protein-tyrosine phosphatase dephosphorylates PGP to form phosphatidylglycerol (PG). Last, cardiolipin synthase catalyzes the synthesis of cardiolipin by transferring a phosphatidyl group from a second CDP-diacylglycerol to PG. It requires a divalent metal cation cofactor.

References:
PMID 3027100, PMID 3755721, PMID 3015943, PMID 1721057, PMID 16682971, PMID 16141072